Drug metabolism in Bacteroides fragilis CL03T12C07
Subsystem of AGORA2 Bacteroides fragilis CL03T12C07, a genome-scale metabolic model of Bacteroides fragilis CL03T12C07, version 2.01. It holds 182 reactions and 4 genes.

1. 1-hydroxy S-ibuprofen beta-glucuronidase  extracellular, periplasmatic (1HIBUP_S_GLCAASEepp)
   1-hydroxy S-ibuprofen-glucuronide + H2O → 1-hydroxy S-ibuprofen + D-glucuronate + H+  (periplasm)

2. 1-OH-midazolam-glucuronide beta-glucuronidase  extracellular, periplasmatic (1HMDGLUC_GLCAASEepp)
   1-OH-midazolam-glucuronide + H2O → 1-OH-midazolam + D-glucuronate  (periplasm)

3. 2-hydroxy-atorvastatin-acyl-glucuronide beta-glucuronidase  extracellular, periplasmatic (2HATVACIDGLUC_GLCAASEepp)
   2-hydroxy-atorvastatin-acyl-glucuronide + H2O → 2-hydroxy-atorvastatin-acid / ortho-hydroxy-atorvastatin acid + D-glucuronate + H+  (periplasm)

4. 2-hydroxy-atorvastatin-lactone-glucuronide beta-glucuronidase  extracellular, periplasmatic (2HATVLACGLUC_GLCAASEepp)
   2-hydroxy-atorvastatin-lactone-glucuronide + H2O → 2-hydroxy-atorvastatin-lactone / ortho-hydroxy-atorvastatin lactone + D-glucuronate  (periplasm)

5. 2-hydroxy-S-ibuprofen beta-glucuronidase  extracellular, periplasmatic (2HIBUP_S_GLCAASEepp)
   2-hydroxy S-ibuprofen-glucuronide + H2O → 2-hydroxy-S-ibuprofen + D-glucuronate + H+  (periplasm)

6. 2-Hydroxy Carbamazepine Glucuronide beta-glucuronidase  extracellular, periplasmatic (2OH_CBZ_GLC_GLCAASEepp)
   2-Hydroxy Carbamazepine Glucuronide + H2O → 2-Hydroxycarbamazepine + D-glucuronate  (periplasm)

7. 2-Hydroxymetronidazole Glucuronide beta-glucuronidase  extracellular, periplasmatic (2OH_MTZ_GLC_GLCAASEepp)
   2-Hydroxymetronidazole Glucuronide + H2O → 2-Hydroxymetronidazole + D-glucuronate  (periplasm)

8. 3-hydroxy S-ibuprofen beta-glucuronidase  extracellular, periplasmatic (3HIBUP_S_GLCAASEepp)
   3-hydroxy S-ibuprofen-glucuronide + H2O → 3-hydroxy S-ibuprofen + D-glucuronate + H+  (periplasm)

9. 3-Hydroxy Carbamazepine Glucuronide beta-glucuronidase  extracellular, periplasmatic (3OH_CBZ_GLC_GLCAASEepp)
   3-Hydroxy Carbamazepine Glucuronide + H2O → 3-Hydroxycarbamazepine + D-glucuronate  (periplasm)

10. 3-Hydroxydesloratadine Glucuronide beta-glucuronidase  extracellular, periplasmatic (3OH_DLOR_GLC_GLCAASEepp)
   3-Hydroxydesloratadine Glucuronide + H2O → 3-Hydroxydesloratadine + D-glucuronate  (periplasm)

11. 3-Hydroxy N-Desethylamiodarone Glucuronide (3-Hydroxy_MDEA_Glc) (M15) beta-glucuronidase  extracellular, periplasmatic (3OH_MDEA_GLC_GLCAASEepp)
   3-Hydroxy N-Desethylamiodarone Glucuronide (3-Hydroxy_MDEA_Glc) (M15) + H2O → 3-Hydroxy N-Desethylamiodarone (3-Hydroxy_MDEA) (M8) + D-glucuronate  (periplasm)

12. 3-Hydroxymorphinan O-Glucuronide beta-glucuronidase  extracellular, periplasmatic (3OH_MXN_GLC_GLCAASEepp)
   3-Hydroxymorphinan O-Glucuronide + H2O → 3-Hydroxymorphinan + D-glucuronate  (periplasm)

13. 4-Dehydroxytempol 1-O-Glucuronide beta-glucuronidase  extracellular, periplasmatic (4DH_TPNO_1GLC_GLCAASEepp)
   4-Dehydroxytempol 1-O-Glucuronide + H2O → 4-Dehydroxytempol + D-glucuronate + H+  (periplasm)

14. 4-OH-midazolam-glucuronide beta-glucuronidase  extracellular, periplasmatic (4HMDGLUC_GLCAASEepp)
   4-OH-midazolam-glucuronide + H2O → 4-OH-midazolam + D-glucuronate  (periplasm)

15. 4-Hydroxydiclofenac Glucuronide beta-glucuronidase  extracellular, periplasmatic (4OH_DCF_GLC_GLCAASEepp)
   4-Hydroxydiclofenac Glucuronide + H2O → 4-Hydroxydiclofenac + D-glucuronate + H+  (periplasm)

16. 4-Hydroxybenzyl Ketoprofen Glucuronide beta-glucuronidase  extracellular, periplasmatic (4OH_KP_GLC_GLCAASEepp)
   4-Hydroxybenzyl Ketoprofen Glucuronide + H2O → 4-Hydroxybenzyl Ketoprofen + D-glucuronate + H+  (periplasm)

17. 4-Hydroxy Levamisole Glucuronide beta-glucuronidase  extracellular, periplasmatic (4OH_LEVOLE_GLC_GLCAASEepp)
   4-Hydroxy Levamisole Glucuronide + H2O → 4-Hydroxy Levamisole (M1) + D-glucuronate  (periplasm)

18. 4-Hydroxymethamphetamine Glucuronide beta-glucuronidase  extracellular, periplasmatic (4OH_METH_GLC_GLCAASEepp)
   4-Hydroxymethamphetamine Glucuronide + H2O → 4-Hydroxymethamphetamine + D-glucuronate + H+  (periplasm)

19. 4-Hydroxypropranolol Glucuronide beta-glucuronidase  extracellular, periplasmatic (4OH_PROPL_GLC_GLCAASEepp)
   4-Hydroxypropranolol Glucuronide + H2O → 4-Hydroxypropanolol + D-glucuronate  (periplasm)

20. 4-Hydroxy Triazolam Glucuronide beta-glucuronidase  extracellular, periplasmatic (4OH_TRZ_GLC_GLCAASEepp)
   4-Hydroxy Triazolam Glucuronide + H2O → 4-Hydroxytriazolam + D-glucuronate  (periplasm)

21. 4-Hydroxyvoriconazole Glucuronide beta-glucuronidase  extracellular, periplasmatic (4OH_VCZ_GLC_GLCAASEepp)
   4-Hydroxyvoriconazole Glucuronide + H2O → 4-Hydroxyvoriconazole + D-glucuronate + H+  (periplasm)

22. 5-hydroxy-fluvastatin-glucuronide beta-glucuronidase  extracellular, periplasmatic (5OHFVSGLU_GLCAASEepp)
   5-hydroxy-fluvastatin-glucuronide + H2O → 5-hydroxy-fluvastatin + D-glucuronate  (periplasm)

23. 5-Hydroxy-Sulfapyridine-O-Glucuronide beta-glucuronidase  extracellular, periplasmatic (5OH_SULFP_GLC_GLCAASEepp)
   5-Hydroxy-Sulfapyridine-O-Glucuronide + H2O → 5-Hydroxy-Sulfapyridine + D-glucuronate + H+  (periplasm)

24. 6-beta-OH-gliclazide-glucuronide beta-glucuronidase  extracellular, periplasmatic (6BHGLZGLC_GLCAASEepp)
   6-beta-OH-gliclazide-glucuronide + H2O → 6-beta-OH-gliclazide + D-glucuronate  (periplasm)

25. 6-hydroxy-fluvastatin-glucuronide beta-glucuronidase  extracellular, periplasmatic (6OHFVSGLU_GLCAASEepp)
   6-hydroxy-fluvastatin-glucuronide + H2O → 6-hydroxy-fluvastatin + D-glucuronate  (periplasm)

26. 7-beta-OH-gliclazide beta-glucuronidase  extracellular, periplasmatic (7BHGLZ_GLCAASEepp)
   7-beta-OH-gliclazide-glucuronide + H2O → 7-beta-OH-gliclazide + D-glucuronate  (periplasm)

27. 7-hydroxy-Efavirenz Glucuronide beta-glucuronidase  extracellular, periplasmatic (7OH_EFV_GLC_GLCAASEepp)
   7-hydroxy-Efavirenz Glucuronide + H2O → 7-hydroxy-Efavirenz + D-glucuronate + H+  (periplasm)

28. 8 14-Dihydroxyefavirenz Glucuronide beta-glucuronidase  extracellular, periplasmatic (814DIOH_EFV_GLC_GLCAASEepp)
   8,14-Dihydroxyefavirenz Glucuronide + H2O → 8,14-Dihydroxyefavirenz + D-glucuronate + H+  (periplasm)

29. 8-hydroxy-Efavirenz Glucuronide beta-glucuronidase  extracellular, periplasmatic (8OH_EFV_GLC_GLCAASEepp)
   8-hydroxy-Efavirenz Glucuronide + H2O → 8-hydroxy-Efavirenz + D-glucuronate + H+  (periplasm)

30. Acetaminophen glucuronide beta-glucuronidase  extracellular, periplasmatic (ACMPGLU_GLCAASEepp)
   Acetaminophen glucuronide + H2O → acetaminophen/ paracetamol + D-glucuronate  (periplasm)

31. Acetaminophen Glucuronide beta-glucuronidase  extracellular, periplasmatic (ACMP_GLC_GLCAASEepp)
   Acetaminophen Glucuronide + H2O → acetaminophen/ paracetamol + D-glucuronate  (periplasm)

32. Acetyl 4-Aminobenzoylglycine Glucuronide beta-glucuronidase  extracellular, periplasmatic (AC_AMN_B_GLY_GLC_GLCAASEepp)
   Acetyl 4-Aminobenzoylglycine Glucuronide + H2O → Acetyl 4-Aminobenzoylglycine + D-glucuronate  (periplasm)

33. Glycerone Phosphate Phosphohydrolase (Fostamatinib), periplasmatic (ALKP_R788epp)
   O2 [periplasm] + R788 (Fostamatinib) [periplasm] → CO2 [periplasm] + H+ [cytosol] + phosphate [cytosol] + R406 [periplasm]

34. 4-Hydroxyalprazolam Glucuronide beta-glucuronidase  extracellular, periplasmatic (ALPZ_4OH_GLC_GLCAASEepp)
   4-Hydroxyalprazolam Glucuronide + H2O → 4-Hydroxyalprazolam + D-glucuronate  (periplasm)

35. Alpha-Hydroxyalprazolam Glucuronide beta-glucuronidase  extracellular, periplasmatic (ALPZ_AOH_GLC_GLCAASEepp)
   Alpha-Hydroxyalprazolam Glucuronide + H2O → Alpha-Hydroxyalprazolam + D-glucuronate  (periplasm)

36. Desmethylalfentanil Glucuronide (AM14 Glucuronide) beta-glucuronidase  extracellular, periplasmatic (AM14_GLC_GLCAASEepp)
   Desmethylalfentanil Glucuronide (AM14 Glucuronide) + H2O → Desmethylalfentanil (AM14) + D-glucuronate + H+  (periplasm)

37. AM1c-glucuronide (cyclosporine) beta-glucuronidase  extracellular, periplasmatic (AM1CGLC_GLCAASEepp)
   AM1c-glucuronide (cyclosporine) + H2O → AM1c (cyclosporine) + D-glucuronate  (periplasm)

38. N-(4-Hydroxyphenyl)Propanamide Glucuronide (AM5 Glucuronide) beta-glucuronidase  extracellular, periplasmatic (AM5_GLC_GLCAASEepp)
   N-(4-Hydroxyphenyl)Propanamide Glucuronide (AM5 Glucuronide) + H2O → N-(4-Hydroxyphenyl)Propanamide (AM5) + D-glucuronate + H+  (periplasm)

39. Desmethylnoralfentanil Glucuronide (AM6 Glucuronide) beta-glucuronidase  extracellular, periplasmatic (AM6_GLC_GLCAASEepp)
   Desmethylnoralfentanil Glucuronide (AM6 Glucuronide) + H2O → Desmethylnoralfentanil (AM6) + D-glucuronate + H+  (periplasm)

40. Carboxylamiodarone Glucuronide (M19) beta-glucuronidase  extracellular, periplasmatic (AMIO_C_GLC_GLCAASEepp)
   Carboxylamiodarone Glucuronide (M19) + H2O → Carboxylamiodarone (M12) + D-glucuronate + H+  (periplasm)

41. Amiodarone Glucuronide (M16) beta-glucuronidase  extracellular, periplasmatic (AMIO_GLC_GLCAASEepp)
   Amiodarone Glucuronide (M16) + H2O → Amiodarone + D-glucuronate + H+  (periplasm)

42. Amantadine M6 Glucuronide beta-glucuronidase  extracellular, periplasmatic (AMNTD_M6_GLC_GLCAASEepp)
   Amantadine M6 Glucuronide + H2O → Oxidation Product Of M3 M6 + D-glucuronate  (periplasm)

43. 4-Aminobenzoylglycine Glucuronide beta-glucuronidase  extracellular, periplasmatic (AMN_B_GLY_GLC_GLCAASEepp)
   4-Aminobenzoylglycine Glucuronide + H2O → 4-Aminobenzoylglycine + D-glucuronate  (periplasm)

44. atorvastatin-acyl-glucuronide / G2 beta-glucuronidase  extracellular, periplasmatic (ATVACYLGLUC_GLCAASEepp)
   atorvastatin-acyl-glucuronide / G2 → atorvastatin-lactone + D-glucuronate  (periplasm)

45. atorvastatin-ether-glucuronide -G1 beta-glucuronidase  extracellular, periplasmatic (ATVETHGLUC_GLCAASEepp)
   atorvastatin-ether-glucuronide -G1 + 2 H2O → atorvastatin-acid + 2 D-glucuronate  (periplasm)

46. atorvastatin-lactone-ether-glucuronide / G3 beta-glucuronidase  extracellular, periplasmatic (ATVLACGLUC_GLCAASEepp)
   atorvastatin-lactone-ether-glucuronide / G3 + H2O → atorvastatin-lactone + D-glucuronate  (periplasm)

47. Bis-(P-Hydroxy-Phenyl)-Pyridyl-2-Methane Glucuronide beta-glucuronidase  extracellular, periplasmatic (BHPM_GLC_GLCAASEepp)
   Bis-(P-Hydroxy-Phenyl)-Pyridyl-2-Methane Glucuronide + H2O → (Bis-(P-Hydroxyphenyl)-Pyridyl-2-Methane + D-glucuronate + H+  (periplasm)

48. BILR M10 beta-glucuronidase  extracellular, periplasmatic (BILR_M10_GLCAASEepp)
   BILR M10 + H2O → BILR 355 + D-glucuronate + H+  (periplasm)

49. BILR M12 beta-glucuronidase  extracellular, periplasmatic (BILR_M12_GLCAASEepp)
   BILR M12 + H2O → BILR M7 + D-glucuronate + H+  (periplasm)

50. BILR M15 beta-glucuronidase  extracellular, periplasmatic (BILR_M15_GLCAASEepp)
   BILR M15 + H2O → BILR M14 + D-glucuronate + H+  (periplasm)

51. BILR M16 beta-glucuronidase  extracellular, periplasmatic (BILR_M16_GLCAASEepp)
   BILR M16 + H2O → BILR 355 + D-glucuronate + H+  (periplasm)

52. Bosentan Glucuronide beta-glucuronidase  extracellular, periplasmatic (BSN_GLC_GLCAASEepp)
   Bosentan Glucuronide + H2O → Bosentan + D-glucuronate + H+  (periplasm)

53. Benzoic acid glucuronide beta-glucuronidase  extracellular, periplasmatic (BZ_GLC_GLCAASEepp)
   Benzoic Acid Glucuronide + H2O → benzoate + D-glucuronate + H+  (periplasm)

54. Chloramphenicol Microbiota nitroreduction (CAP_NR)
   Chloramphenicol + H+ + NADPH ⇌ H2O + NADP+ + Nitrosochloramphenicol  (cytosol)
   Genes: 997879.3.1861.peg or 997879.3.2354.peg

55. S-carboxy ibuprofen beta-glucuronidase  extracellular, periplasmatic (CARIBUP_S_GLCAASEepp)
   S-carboxy ibuprofen glucuronide + H2O → S-carboxy ibuprofen + D-glucuronate + H+  (periplasm)

56. Carbamazepine Glucuronide beta-glucuronidase  extracellular, periplasmatic (CBZ_GLC_GLCAASEepp)
   Carbamazepine Glucuronide + H2O → Carbamazepine + D-glucuronate  (periplasm)

57. CD6168 Glucuronide beta-glucuronidase  extracellular, periplasmatic (CD6168_GLC_GLCAASEepp)
   CD6168 Glucuronide + H2O → CD6168 + D-glucuronate + 2 H+  (periplasm)

58. Chloramphenicol 3-Glucuronide beta-glucuronidase  extracellular, periplasmatic (CHLPHNCL_GLC_GLCAASEepp)
   Chloramphenicol 3-Glucuronide + H2O → Chloramphenicol + D-glucuronate  (periplasm)

59. Carboxycelecoxib Glucuronide beta-glucuronidase  extracellular, periplasmatic (CLCXB_C_GLC_GLCAASEepp)
   Carboxycelecoxib Glucuronide + H2O → Carboxycelecoxib + D-glucuronate + H+  (periplasm)

60. Celecoxib Glucuronide beta-glucuronidase  extracellular, periplasmatic (CLCXB_GLC_GLCAASEepp)
   Celecoxib Glucuronide + H2O → Celecoxib + D-glucuronate  (periplasm)

61. Clopidogrel Acyl-Beta-D-Glucuronide beta-glucuronidase  extracellular, periplasmatic (CLOBI_GLC_GLCAASEepp)
   Clopidogrel Acyl-Beta-D-Glucuronide + H2O → Clopidogrel Carboxylic Acid + D-glucuronate  (periplasm)

62. cerivastatin-M1-glucuronide beta-glucuronidase  extracellular, periplasmatic (CVM1GLUC_GLCAASEepp)
   cerivastatin-M1-glucuronide + H2O → cerivastatin-M1 + D-glucuronate  (periplasm)

63. cerivastatin-M23-glucuronide beta-glucuronidase  extracellular, periplasmatic (CVM23GLUC_GLCAASEepp)
   cerivastatin-M23-glucuronide + H2O → cerivastatin-M23 + D-glucuronate  (periplasm)

64. Clonazepam Microbiota nitroreduction (CZP_NR)
   Clonazepam + 3 H+ + 3 NADPH ⇌ 7-Aminoclonazepam + 2 H2O + 3 NADP+  (cytosol)
   Genes: 997879.3.1861.peg or 997879.3.2354.peg

65. Deaminated Amiodarone Glucuronide (M14) beta-glucuronidase  extracellular, periplasmatic (DAA_GLC_GLCAASEepp)
   Deaminated Amiodarone Glucuronide (M14) + H2O → Deaminated Amiodarone (M5) + D-glucuronate  (periplasm)

66. Diclofenac Acyl Glucuronide beta-glucuronidase  extracellular, periplasmatic (DCF_GLC_GLCAASEepp)
   Diclofenac Acyl Glucuronide + H2O → Diclofenac + D-glucuronate + H+  (periplasm)

67. Di-N-Desethylamiodarone Glucuronide Conjugate (DDEA_Glc) beta-glucuronidase  extracellular, periplasmatic (DDEA_GLC_GLCAASEepp)
   Di-N-Desethylamiodarone Glucuronide Conjugate (DDEA_Glc) + H2O → Di-N-Desethylamiodarone (DDEA) + D-glucuronate  (periplasm)

68. Desmethylastemozole Glucuronide beta-glucuronidase  extracellular, periplasmatic (DES_ASTZL_GLC_GLCAASEepp)
   Desmethylastemozole Glucuronide + H2O → Desmethylastemizole + D-glucuronate  (periplasm)

69. Cytidine Deaminase (Gemcitabine) (DFDCYTDD)
   Gemcitabine + H2O + H+ → 2,2-Difluorodeoxyuridine + Ammonium  (cytosol)
   Genes: 997879.3.4014.peg

70. Digoxin 16-Glucuronide beta-glucuronidase  extracellular, periplasmatic (DIGOXIN_GLC_GLCAASEepp)
   Digoxin 16-Glucuronide + H2O → Digoxin + D-glucuronate + H+  (periplasm)

71. Deleobuvir Glucuronide beta-glucuronidase  extracellular, periplasmatic (DLB_GLC_GLCAASEepp)
   Deleobuvir Glucuronide + H2O → Deleobuvir + D-glucuronate + 2 H+  (periplasm)

72. Donepezil Metabolite M11 beta-glucuronidase  extracellular, periplasmatic (DNPZ_M11_GLCAASEepp)
   Donepezil Metabolite M11 + H2O → 6-O-Desmethyldonepezil + D-glucuronate  (periplasm)

73. Donepezil Metabolite M12 beta-glucuronidase  extracellular, periplasmatic (DNPZ_M12_GLCAASEepp)
   Donepezil Metabolite M12 + H2O → 5-O-Desmethyl Donepezil + D-glucuronate  (periplasm)

74. Donepezil Metabolite M13 beta-glucuronidase  extracellular, periplasmatic (DNPZ_M13_GLCAASEepp)
   Donepezil Metabolite M13 + H2O → Donepezil Metabolite M9 + D-glucuronate  (periplasm)

75. Donepezil Metabolite M14 beta-glucuronidase  extracellular, periplasmatic (DNPZ_M14_GLCAASEepp)
   Donepezil Metabolite M14 + H2O → Donepezil Metabolite M9 + D-glucuronate  (periplasm)

76. Etravarine Dihydroxylated Glucuronide beta-glucuronidase  extracellular, periplasmatic (DOH_ETR_GLC_GLCAASEepp)
   Etravarine Dihydroxylated Glucuronide + H2O → Etravarine Dihydroxylated (M4, M5, M6) + D-glucuronate + H+  (periplasm)

77. Dihydroxyvoriconazole Glucuronide beta-glucuronidase  extracellular, periplasmatic (DOH_VCZ_GLC_GLCAASEepp)
   Dihydroxyvoriconazole Glucuronide + H2O → Dihydroxyvoriconazole + D-glucuronate + H+  (periplasm)

78. Dextrorphan O-Glucuronide beta-glucuronidase  extracellular, periplasmatic (DXO_GLC_GLCAASEepp)
   Dextrorphan O-Glucuronide + H2O → Dextrorphan + D-glucuronate + H+  (periplasm)

79. Efavirenz Glucuronide beta-glucuronidase  extracellular, periplasmatic (EFV_GLC_GLCAASEepp)
   Efavirenz Glucuronide + H2O → Efavirenz + D-glucuronate + H+  (periplasm)

80. Eltrombopag Glucuronide (M2) beta-glucuronidase  extracellular, periplasmatic (ELTR_GLC_GLCAASEepp)
   Eltrombopag Glucuronide (M2) + H2O → Eltrombopag + D-glucuronate + H+  (periplasm)

81. Eltrombopag M4 (Glucuronide Conjugate) beta-glucuronidase  extracellular, periplasmatic (ELTR_M4_GLCAASEepp)
   Eltrombopag M4 (Glucuronide Conjugate) + H2O → D-glucuronate + H+ + Sb_Y (Intermediate Of M4)  (periplasm)

82. Estradiol-17-glucuronide beta-glucuronidase  extracellular, periplasmatic (ESTRADIOLGLC_GLCAASEepp)
   17beta-estradiol 3-glucosiduronic acid + H2O → Estradiol c + D-glucuronate + H+  (periplasm)

83. Estriol-16-glucuronide beta-glucuronidase  extracellular, periplasmatic (ESTRIOLGLC_GLCAASEepp)
   16-Glucuronide-estriol + H2O → Estriol c + D-glucuronate + H+  (periplasm)

84. Estrone-3-glucuronide beta-glucuronidase  extracellular, periplasmatic (ESTRONEGLC_GLCAASEepp)
   estrone 3-glucosiduronic acid + H2O → Estrone cytosol + D-glucuronate + H+  (periplasm)

85. Ezetimibe Glucuronide beta-glucuronidase  extracellular, periplasmatic (EZTMB_GLC_GLCAASEepp)
   Ezetimibe Glucuronide + H2O → Ezetimibe + D-glucuronate  (periplasm)

86. fluvstatin-glucuronide beta-glucuronidase  extracellular, periplasmatic (FVSGLUC_GLCAASEepp)
   fluvstatin-glucuronide + H2O → fluvastatin + D-glucuronate  (periplasm)

87. des-isopropyl-dihydro-fluvastatin-tetranor-glucuronide beta-glucuronidase  extracellular, periplasmatic (FVSTETGLU_GLCAASEepp)
   des-isopropyl-dihydro-fluvastatin-tetranor-glucuronide + H2O → des-isopropyl-dihydro-fluvastatin-tetranor + D-glucuronate  (periplasm)

88. B-Galactosidase (Lactulose), Extracellular, periplasmatic (GALASE_LACTLepp)
   H2O + Lactulose → D-Fructose + D-Galactose  (periplasm)

89. Galantamine Glucuronide beta-glucuronidase  extracellular, periplasmatic (GLTMN_GLC_GLCAASEepp)
   Galantamine Glucuronide + H2O → D-glucuronate + Galantamine  (periplasm)

90. Gemfibrozil 1-O-Beta-Glucuronide beta-glucuronidase  extracellular, periplasmatic (GMFL_GLC_GLCAASEepp)
   Gemfibrozil 1-O-Beta-Glucuronide + H2O → D-glucuronate + Gemfibrozil + H+  (periplasm)

91. M3 Glucuronide beta-glucuronidase  extracellular, periplasmatic (GMFL_MIII_GLC_GLCAASEepp)
   M3 Glucuronide + H2O → D-glucuronate + Gemfibrozil M3 (Benzoic Acid Metabolite) + H+  (periplasm)

92. M2 Glucuronide beta-glucuronidase  extracellular, periplasmatic (GMFL_MII_GLC_GLCAASEepp)
   M2 Glucuronide + H2O → D-glucuronate + Gemfibrozil M2 (Benzyl Alcohol Metabolite) + H+  (periplasm)

93. M1 Glucuronide beta-glucuronidase  extracellular, periplasmatic (GMFL_MI_GLC_GLCAASEepp)
   M1 Glucuronide + H2O → D-glucuronate + Gemfibrozil M1 (4-Ring Hydroxylated Metabolite) + H+  (periplasm)

94. glucuronide-thiomethyl-acetaminophen conjugate beta-glucuronidase  extracellular, periplasmatic (GTACMP_GLCAASEepp)
   glucuronide-thiomethyl-acetaminophen conjugate + H2O → D-glucuronate + thiomethyl-conjugate-acetaminophen  (periplasm)

95. H+/K+ Gastric/Non-Gastric P-ATPase And ABC ATPase, periplasmatic (HKtpp), EC 3.6.3.10, 3.6.3.12
   ATP [cytosol] + H2O [cytosol] + potassium [periplasm] → ADP [cytosol] + H+ [periplasm] + potassium [cytosol] + phosphate [cytosol]

96. Hesperetin 3 7-Diglucuronide beta-glucuronidase  extracellular, periplasmatic (HST_37_DIGLC_GLCAASEe2pp)
   H2O + Hesperetin 3,7-Diglucuronide → D-glucuronate + Hesperetin 3-O-Glucuronide (Aglycone Of Hesperidin)  (periplasm)

97. Hesperetin 3-O-Glucuronide (Aglycone Of Hesperidin) beta-glucuronidase  extracellular, periplasmatic (HST_3_GLC_GLCAASEepp)
   H2O + Hesperetin 3-O-Glucuronide (Aglycone Of Hesperidin) → D-glucuronate + Hesperetin  (periplasm)

98. Hesperetin 3 7-Diglucuronide beta-glucuronidase  extracellular, periplasmatic (HST_37_DIGLC_GLCAASEepp)
   H2O + Hesperetin 3,7-Diglucuronide → D-glucuronate + Hesperetin 7-O-Glucuronide (Aglycone Of Hesperidin)  (periplasm)

99. Hesperetin 7-O-Glucuronide (Aglycone Of Hesperidin) beta-glucuronidase  extracellular, periplasmatic (HST_7_GLC_GLCAASEepp)
   H2O + Hesperetin 7-O-Glucuronide (Aglycone Of Hesperidin) → D-glucuronate + Hesperetin  (periplasm)

100. Hesperetin 3-O-Glucuronide 7-Sulfate beta-glucuronidase  extracellular, periplasmatic (HST_3GLC_7S_GLCAASEepp)
   H2O + Hesperetin 3-O-Glucuronide 7-Sulfate → D-glucuronate + H+ + Hesperetin 7-O-Sulfate  (periplasm)

101. Hesperetin 7-O-Glucuronide 3-Sulfate beta-glucuronidase  extracellular, periplasmatic (HST_7GLC_3S_GLCAASEepp)
   H2O + Hesperetin 7-O-Glucuronide 3-Sulfate → D-glucuronate + H+ + Hesperetin 3-O-Sulfate  (periplasm)

102. ibuprofen acyl glucuronide beta-glucuronidase  extracellular, periplasmatic (IBUPGLUC_GLCAASEepp)
   H2O + ibuprofen acyl glucuronide → D-glucuronate + H+ + ibuprofen-S  (periplasm)

103. Indomethacin Glucuronide beta-glucuronidase  extracellular, periplasmatic (IMN_GLC_GLCAASEepp)
   H2O + Indomethacin Glucuronide → D-glucuronate + H+ + Indomethacin  (periplasm)

104. Indanyl Glucuronide M1 beta-glucuronidase  extracellular, periplasmatic (INV_M1_GLCAASEepp)
   H2O + Indanyl Glucuronide M1 → D-glucuronate + H+ + Indinavir  (periplasm)

105. Isosorbide 5-Mononitrate 2-Beta-D-Glucuronide beta-glucuronidase  extracellular, periplasmatic (ISOSORBIDE_5MN_GLC_GLCAASEepp)
   H2O + Isosorbide 5-Mononitrate 2-Beta-D-Glucuronide → D-glucuronate + Isosorbide 5-Mononitrate  (periplasm)

106. Beta-2-1 fructan degradation, extracellular, periplasmatic (KESTOASEepp)
   2 H2O + Kestose (2 fru, 1 glc inulin-type fructo-oligosaccharide) → 2 D-Fructose + D-glucose  (periplasm)

107. Beta-2-1 fructan degradation, extracellular, periplasmatic (KESTOPTASEepp)
   4 H2O + Kestopentaose (4 fru, 1 glc inulin-type fructo-oligosaccharide) → 4 D-Fructose + D-glucose  (periplasm)

108. Beta-2-1 fructan degradation, extracellular, periplasmatic (KESTOTTRASEepp)
   3 H2O + Kestotetraose (3 fru, 1 glc inulin-type fructo-oligosaccharide) → 3 D-Fructose + D-glucose  (periplasm)

109. Ketoprofen Glucuronide beta-glucuronidase  extracellular, periplasmatic (KPROFEN_GLC_GLCAASEepp)
   H2O + Ketoprofen Glucuronide → D-glucuronate + H+ + Ketoprofen (2-(3-Benzoylphenyl)Propionic Acid)  (periplasm)

110. Losartan-N1-glucuronide beta-glucuronidase  extracellular, periplasmatic (LSTN1GLUC_GLCAASEepp)
   H2O + Losartan-N1-glucuronide → D-glucuronate + H+ + Losartan  (periplasm)

111. Losartan-M4 (glucuronide derivative) beta-glucuronidase  extracellular, periplasmatic (LSTNM4_GLCAASEepp)
   H2O + Losartan-M4 (glucuronide derivative) → D-glucuronate + H+ + Losartan-E3174/ losartan-M6  (periplasm)

112. Losartan-N2-glucuronide / Losartan-M7 beta-glucuronidase  extracellular, periplasmatic (LSTNM7_GLCAASEepp)
   H2O + Losartan-N2-glucuronide / Losartan-M7 → D-glucuronate + H+ + Losartan  (periplasm)

113. Midazolam-glucuronide beta-glucuronidase  extracellular, periplasmatic (MDZGLC_GLCAASEepp)
   H2O + Midazolam-Glucuronide → D-glucuronate + Midazolam  (periplasm)

114. Midazolam Glucuronide beta-glucuronidase  extracellular, periplasmatic (MDZ_GLC_GLCAASEepp)
   H2O + Midazolam Glucuronide → D-glucuronate + Midazolam  (periplasm)

115. Misonidazole Glucuronide beta-glucuronidase  extracellular, periplasmatic (MISO_GLC_GLCAASEepp)
   H2O + Misonidazole Glucuronide → D-glucuronate + Misonidazole  (periplasm)

116. Morphine 3-Glucuronide beta-glucuronidase  extracellular, periplasmatic (MRPHN_3GLC_GLCAASEepp)
   H2O + Morphine 3-Glucuronide → D-glucuronate + H+ + Morphine  (periplasm)

117. Morphine 6-Glucuronide beta-glucuronidase  extracellular, periplasmatic (MRPHN_6GLC_GLCAASEepp)
   H2O + Morphine 6-Glucuronide → D-glucuronate + H+ + Morphine  (periplasm)

118. Metronidazole Beta-D-Glucuronide beta-glucuronidase  extracellular, periplasmatic (MTZ_GLC_GLCAASEepp)
   H2O + Metronidazole Beta-D-Glucuronide → D-glucuronate + Metronidazole  (periplasm)

119. Nisoldipine (M5) Glucuronide beta-glucuronidase  extracellular, periplasmatic (NSLDP_M5_GLC_GLCAASEepp)
   H2O + Nisoldipine (M5) Glucuronide → D-glucuronate + H+ + Nisoldipine (M5)  (periplasm)

120. Norverapamil Glucuronide beta-glucuronidase  extracellular, periplasmatic (NVERP_GLC_GLCAASEepp)
   H2O + H+ + Norverapamil Glucuronide → D-glucuronate + Norverapamil  (periplasm)

121. Nitrazepam Microbiota nitroreduction (NZP_NR)
   3 H+ + 3 NADPH + Nitrazepam, Benzalin, Neozepam ⇌ 7-Amino Nitrozepam + 2 H2O + 3 NADP+  (cytosol)
   Genes: 997879.3.1861.peg or 997879.3.2354.peg

122. N-Hydroxylated Phenacetin Glucuronide beta-glucuronidase  extracellular, periplasmatic (N_OH_PHTN_GLC_GLCAASEepp)
   N-Hydroxylated Phenacetin Glucuronide + H2O → N-Hydroxylated Phenacetin + D-glucuronate  (periplasm)

123. O-Desmethylepigalantamine Glucuronide beta-glucuronidase  extracellular, periplasmatic (ODSM_EGLTMN_GLC_GLCAASEepp)
   H2O + O-Desmethylepigalantamine Glucuronide → D-glucuronate + O-Desmethylepigalantamine  (periplasm)

124. O-Desmethylgalantamine Glucuronide beta-glucuronidase  extracellular, periplasmatic (ODSM_GLTMN_GLC_GLCAASEepp)
   H2O + O-Desmethylgalantamine Glucuronide → D-glucuronate + O-Desmethylgalantamine  (periplasm)

125. Etravarine Monohydroxylated Glucuronide (M7) beta-glucuronidase  extracellular, periplasmatic (OH_ETR_GLC_GLCAASEepp)
   H2O + Etravarine Monohydroxylated Glucuronide (M7) → D-glucuronate + H+ + Etravarine Monohydroxylated (M1, M2, M3)  (periplasm)

126. Phenobarbital O-Glucuronide beta-glucuronidase  extracellular, periplasmatic (OH_PBL_GLC_GLCAASEepp)
   H2O + Phenobarbital O-Glucuronide → D-glucuronate + P-Hydroxyphenobarbital  (periplasm)

127. 3-(3-hydroxyphenyl)propionate glucuronide beta-glucuronidase  extracellular, periplasmatic (PHPPA_GLC_GLCAASEepp)
   H2O + 3-(3-Hydroxyphenyl)Propionate Glucuronide → D-glucuronate + p-hydroxyphenylpropionic acid  (periplasm)

128. Phenacetin Glucuronide beta-glucuronidase  extracellular, periplasmatic (PHTN_GLC_GLCAASEepp)
   H2O + Phenacetin Glucuronide → N-Hydroxylated Phenacetin + D-glucuronate  (periplasm)

129. Probenecid Acyl Beta-D-Glucuronide beta-glucuronidase  extracellular, periplasmatic (PROB_GLC_GLCAASEepp)
   H2O + Probenecid Acyl Beta-D-Glucuronide → D-glucuronate + H+ + Probenecid  (periplasm)

130. Prontosil Glucuronide beta-glucuronidase  extracellular, periplasmatic (PRONT_GLC_GLCAASEepp)
   H2O + Prontosil Glucuronide → D-glucuronate + Prontosil  (periplasm)

131. Propranolol Glucuronide beta-glucuronidase  extracellular, periplasmatic (PROPL_GLC_GLCAASEepp)
   H2O + Propranolol Glucuronide → D-glucuronate + Propranolol  (periplasm)

132. Paroxetine Mii Glucuronide beta-glucuronidase  extracellular, periplasmatic (PRX_MII_GLC_GLCAASEepp)
   H2O + Paroxetine Mii Glucuronide → D-glucuronate + H+ + Paroxetine Mii  (periplasm)

133. Paroxetine Mi Glucuronide beta-glucuronidase  extracellular, periplasmatic (PRX_MI_GLC_GLCAASEepp)
   H2O + Paroxetine Mi Glucuronide → D-glucuronate + H+ + Paroxetine Mi  (periplasm)

134. pitavastatin-glucuronide beta-glucuronidase  extracellular, periplasmatic (PTVSTGLUC_GLCAASEepp)
   2 H2O + pitavastatin-glucuronide → 2 D-glucuronate + 2 H+ + pitavastatin  (periplasm)

135. pravastatin glucuronide beta-glucuronidase  extracellular, periplasmatic (PVSGLUC_GLCAASEepp)
   H2O + pravastatin glucuronide → D-glucuronate + pravastatin  (periplasm)

136. Pyrimidine-Nucleoside Phosphorylase (Brivudine) (PYNP_BRV)
   2 Brivudine + O2 + 2 phosphate → 2 (E)-5-(2-Bromovinyl)Uracil + 2 alpha-D-Ribose 1-phosphate  (cytosol)
   Genes: 997879.3.4335_17.peg

137. Pyrimidine-Nucleoside Phosphorylase (Sorivudine) (PYNP_SRV)
   phosphate + Sorivudine → (E)-5-(2-Bromovinyl)Uracil + alpha-D-Ribose 1-phosphate  (cytosol)
   Genes: 997879.3.4335_17.peg

138. Lactam N-Glucuronide Of R406 beta-glucuronidase  extracellular, periplasmatic (R406_GLC_GLCAASEepp)
   H2O + Lactam N-Glucuronide Of R406 → D-glucuronate + H+ + R406  (periplasm)

139. Glucuronide R529 beta-glucuronidase  extracellular, periplasmatic (R529_GLC_GLCAASEepp)
   H2O + Glucuronide R529 → D-glucuronate + H+ + R529  (periplasm)

140. Regorafenib-glucuronide beta-glucuronidase  extracellular, periplasmatic (REGFNB_GLC_GLCAASEepp)
   H2O + regorafenib-N-ß-glucuronide → D-glucuronate + H+ + Regorafenib  (periplasm)

141. Repaglinide Acyl-Beta-D-Glucuronide beta-glucuronidase  extracellular, periplasmatic (REP_GLC_GLCAASEepp)
   H2O + Repaglinide Acyl-Beta-D-Glucuronide → D-glucuronate + H+ + Repaglinide  (periplasm)

142. SKF 104557 Carbamyl Glucuronide beta-glucuronidase  extracellular, periplasmatic (RPN_104557_CB_GLC_GLCAASEepp)
   H2O + SKF 104557 Carbamyl Glucuronide → CO2 + D-glucuronate + H+ + SKF 104557 (N-Despropyl Ropinirole)  (periplasm)

143. SKF 96990 Glucuronide beta-glucuronidase  extracellular, periplasmatic (RPN_96990_GLC_GLCAASEepp)
   H2O + SKF 96990 Glucuronide → D-glucuronate + SKF 96990  (periplasm)

144. SKF 89124 Glucuronide beta-glucuronidase  extracellular, periplasmatic (RPN_OH_GLC_GLCAASEepp)
   H2O + SKF 89124 Glucuronide → D-glucuronate + Hydroxy Ropinirole  (periplasm)

145. rosuvastatin-glucuronide beta-glucuronidase  extracellular, periplasmatic (RSVGLUC_GLCAASEepp)
   2 H2O + rosuvastatin-glucuronide → 2 D-glucuronate + 2 H+ + rosuvastatin  (periplasm)

146. R-6-Hydroxywarfarin Glucuronate beta-glucuronidase  extracellular, periplasmatic (R_6OH_WARF_GLC_GLCAASEepp)
   R-6-Hydroxywarfarin Glucuronate + H2O → R-6-Hydroxywarfarin + D-glucuronate + 2 H+  (periplasm)

147. R-7-Hydroxy Warfarin Glucuronate beta-glucuronidase  extracellular, periplasmatic (R_7OH_WARF_GLC_GLCAASEepp)
   R-7-Hydroxy Warfarin Glucuronate + H2O → R-7-Hydroxywarfarin + D-glucuronate + 2 H+  (periplasm)

148. R-8-Hydroxywarfarin Glucuronate beta-glucuronidase  extracellular, periplasmatic (R_8OH_WARF_GLC_GLCAASEepp)
   R-8-Hydroxywarfarin Glucuronate + H2O → R-8-Hydroxywarfarin + D-glucuronate + 2 H+  (periplasm)

149. SCH 488128 beta-glucuronidase  extracellular, periplasmatic (SCH_488128_GLCAASEepp)
   H2O + SCH 488128 → Ezetimibe + D-glucuronate  (periplasm)

150. SCH 57871 Glucuronide beta-glucuronidase  extracellular, periplasmatic (SCH_57871_GLC_GLCAASEepp)
   H2O + SCH 57871 Glucuronide → D-glucuronate + SCH 57871  (periplasm)

151. Nw 1689 Acyl Glucuronide beta-glucuronidase  extracellular, periplasmatic (SFND_1689_GLC_GLCAASEepp)
   H2O + Nw 1689 Acyl Glucuronide → D-glucuronate + H+ + Nw 1689 (N-Dealkylated Safinamide)  (periplasm)

152. Sulfathiazole Glucuronide beta-glucuronidase  extracellular, periplasmatic (SFTZ_GLC_GLCAASEepp)
   H2O + Sulfathiazole Glucuronide → D-glucuronate + Sulfathiazole  (periplasm)

153. simvastatin-acyl-glucuronide beta-glucuronidase  extracellular, periplasmatic (SIMVGLUC_GLCAASEepp)
   H2O + simvastatin-acyl-glucuronide → D-glucuronate + H+ + simvastatin dihydroxy acid form  (periplasm)

154. 2-Sulfamoylacetylphenol Glucuronide beta-glucuronidase  extracellular, periplasmatic (SMAP_GLC_GLCAASEepp)
   H2O + 2-Sulfamoylacetylphenol Glucuronide → D-glucuronate + H+ + 2-Sulfamoylacetylphenol  (periplasm)

155. SN38 glucuronide beta-glucuronidase  extracellular, periplasmatic (SN38G_GLCAASEepp)
   H2O + SN38 glucuronide → D-glucuronate + H+ + SN-38  (periplasm)

156. Sulfinpyrazone Glucuronide beta-glucuronidase  extracellular, periplasmatic (SPZ_GLC_GLCAASEepp)
   H2O + Sulfinpyrazone Glucuronide → D-glucuronate + Sulfinpyrazone  (periplasm)

157. Sulfinpyrazone Sulfone Glucuronide beta-glucuronidase  extracellular, periplasmatic (SPZ_SFN_GLC_GLCAASEepp)
   H2O + Sulfinpyrazone Sulfone Glucuronide → D-glucuronate + Sulfinpyrazone Sulfone  (periplasm)

158. Sitagliptin M3 (Ether Glucuronide Conjugate Of A Hydroxylated Derivative) beta-glucuronidase  extracellular, periplasmatic (STG_M3_GLCAASEepp)
   H2O + Sitagliptin M3 (Ether Glucuronide Conjugate Of A Hydroxylated Derivative) → D-glucuronate + Sitagliptin  (periplasm)

159. Sitagliptin M4 (N-Carbomyl Glucuronide Conjugate) beta-glucuronidase  extracellular, periplasmatic (STG_M4_GLCAASEepp)
   H2O + H+ + Sitagliptin M4 (N-Carbomyl Glucuronide Conjugate) → CO2 + D-glucuronate + Sitagliptin  (periplasm)

160. S-4-Hydroxywarfarin Glucuronate beta-glucuronidase  extracellular, periplasmatic (S_4OH_WARF_GLC_GLCAASEepp)
   S-4-Hydroxywarfarin Glucuronate + H2O → S-4-Hydroxywarfarin + D-glucuronate + 2 H+  (periplasm)

161. S-6-Hydroxywarfarin Glucuronate beta-glucuronidase  extracellular, periplasmatic (S_6OH_WARF_GLC_GLCAASEepp)
   S-6-Hydroxywarfarin Glucuronate + H2O → S-6-Hydroxywarfarin + D-glucuronate + 2 H+  (periplasm)

162. N-(2-Methyl-3-Chlorophenyl)-Anthranilic Acid beta-glucuronidase  extracellular, periplasmatic (TAT_GLCAASEepp)
   H2O + N-(2-Methyl-3-Chlorophenyl)-Anthranilic Acid → D-glucuronate + H+ + Tolfenamic Acid  (periplasm)

163. Troglitazone Glucuronide beta-glucuronidase  extracellular, periplasmatic (TGZ_GLC_GLCAASEepp)
   H2O + Troglitazone Glucuronide → D-glucuronate + Troglitazone  (periplasm)

164. N-(2-Hydroxymethyl-3-Chlorophenyl)-Anthranilic Acid beta-glucuronidase  extracellular, periplasmatic (TLF_A_M1_GLCAASEepp)
   H2O + N-(2-Hydroxymethyl-3-Chlorophenyl)-Anthranilic Acid → D-glucuronate + H+ + Tolfenamic Acid 2  (periplasm)

165. N-(2-Hydroxymethyl-3-Chloro-4-Hydroxyphenyl)-Anthranilic Acid beta-glucuronidase  extracellular, periplasmatic (TLF_A_M2_GLCAASEepp)
   H2O + N-(2-Hydroxymethyl-3-Chloro-4-Hydroxyphenyl)-Anthranilic Acid → D-glucuronate + H+ + Tolfenamic Acid 2A  (periplasm)

166. N-(2-Formyl-3-Chlorophenyl) Anthranilic Acid beta-glucuronidase  extracellular, periplasmatic (TLF_A_M3_GLCAASEepp)
   H2O + N-(2-Formyl-3-Chlorophenyl) Anthranilic Acid → D-glucuronate + H+ + Tolfenamic Acid 3  (periplasm)

167. Tolfenamic Acid M4A beta-glucuronidase  extracellular, periplasmatic (TLF_A_M4A_GLCAASEepp)
   H2O + Tolfenamic Acid M4A → D-glucuronate + H+ + Tolfenamic Acid 1A  (periplasm)

168. N-(2-Methyl-3- Chloro-4-Hydroxyphenyl)-Anthranilic Acid beta-glucuronidase  extracellular, periplasmatic (TLF_A_M4_GLCAASEepp)
   H2O + N-(2-Methyl-3- Chloro-4-Hydroxyphenyl)-Anthranilic Acid → D-glucuronate + H+ + Tolfenamic Acid 1A  (periplasm)

169. Tolfenamic Acid M5A beta-glucuronidase  extracellular, periplasmatic (TLF_A_M5A_GLCAASEepp)
   H2O + Tolfenamic Acid M5A → D-glucuronate + Tolfenamic Acid 1B  (periplasm)

170. Tolfenamic Acid M5B beta-glucuronidase  extracellular, periplasmatic (TLF_A_M5B_GLCAASEepp)
   H2O + Tolfenamic Acid M5B → D-glucuronate + N-(2-Methyl-3-Chloro-5-Hydroxyphenyl)-Anthranilic Acid  (periplasm)

171. N-(2-Methyl-3-Chloro-5-Hydroxyphenyl)-Anthranilic Acid beta-glucuronidase  extracellular, periplasmatic (TLF_A_M5_GLCAASEepp)
   H2O + N-(2-Methyl-3-Chloro-5-Hydroxyphenyl)-Anthranilic Acid → D-glucuronate + H+ + Tolfenamic Acid 1B  (periplasm)

172. N-(2-Carboxy-3-Chlorophenyl)-Anthranilic Acid beta-glucuronidase  extracellular, periplasmatic (TLF_A_M6_GLCAASEepp)
   H2O + N-(2-Carboxy-3-Chlorophenyl)-Anthranilic Acid → D-glucuronate + H+ + Tolfenamic Acid 4  (periplasm)

173. N-(2-Methyl-3-Chloro-4-Metoxyphenyl)-Anthranilic Acid beta-glucuronidase  extracellular, periplasmatic (TLF_A_M9_GLCAASEepp)
   H2O + N-(2-Methyl-3-Chloro-4-Metoxyphenyl)-Anthranilic Acid → D-glucuronate + H+ + Tolfenamic Acid 1X  (periplasm)

174. Telmisartan Glucuronide beta-glucuronidase  extracellular, periplasmatic (TLMS_GLC_GLCAASEepp)
   H2O + Telmisartan Glucuronide → D-glucuronate + H+ + Telmisartan  (periplasm)

175. Tolcapone N-Acetyl Amino Glucuronide beta-glucuronidase  extracellular, periplasmatic (TOLCP_AC_GLC_GLCAASEepp)
   H2O + Tolcapone N-Acetyl Amino Glucuronide → D-glucuronate + Tolcapone N-Acetyl Amino Metabolite  (periplasm)

176. Tolcapone Amine Glucuronide beta-glucuronidase  extracellular, periplasmatic (TOLCP_AM_GLC_GLCAASEepp)
   H2O + Tolcapone Amine Glucuronide → D-glucuronate + Tolcapone Amine Derivative  (periplasm)

177. Tolcapone 3-Beta-D-Glucuronide beta-glucuronidase  extracellular, periplasmatic (TOLCP_GLC_GLCAASEepp)
   H2O + Tolcapone 3-Beta-D-Glucuronide → D-glucuronate + Tolcapone  (periplasm)

178. Tempol 1-O-Glucuronide And 4-O-Glucoside beta-glucuronidase  extracellular, periplasmatic (TPNO_1GLC_4G_GLCAASEepp)
   H2O + Tempol 1-O-Glucuronide And 4-O-Glucoside → D-glucuronate + H+ + Tempol 4-O-Glucoside  (periplasm)

179. Tempol 4-O-Glucuronide beta-glucuronidase  extracellular, periplasmatic (TPNO_4GLC_GLCAASEepp)
   H2O + Tempol 4-O-Glucuronide → D-glucuronate + H+ + Tempol Hydroxylamine  (periplasm)

180. thiomethyl-sulphoxide-acetaminophen-glucuronide beta-glucuronidase  extracellular, periplasmatic (TSACMGLUC_GLCAASEepp)
   H2O + thiomethyl-sulphoxide-acetaminophen-glucuronide → D-glucuronate + thiomethyl-sulphoxide-conjugate-acetaminophen  (periplasm)

181. Eltrombopag M3 (Glucuronide Conjugate) beta-glucuronidase  extracellular, periplasmatic (ELTR_M3_GLCAASEepp)
   2 S-Adenosyl-L-homocysteine [cytosol] + Eltrombopag M3 (Glucuronide Conjugate) [periplasm] + 4 H+ [cytosol] + 2 NADH [cytosol] → 2 S-Adenosyl-L-methionine [cytosol] + D-glucuronate [periplasm] + 2 NAD+ [cytosol] + Sb-611855 (Intermediate Of M3) [periplasm]

182. glucuronide-conjugate of 3-methoxy-acetaminophen beta-glucuronidase  extracellular, periplasmatic (GLC3MEACP_GLCAASEepp)
   S-Adenosyl-L-methionine [cytosol] + glucuronide-conjugate of 3-methoxy-acetaminophen [periplasm] + H2O [periplasm] → 3-methoxy-acetaminophen [periplasm] + S-Adenosyl-L-homocysteine [cytosol] + D-glucuronate [periplasm] + H+ [periplasm]